Pyruvate Metabolism in an organism or community that the file does not name
Subsystem of iJL208 with inactive CHTNDAe (jclachance/iJL208), a genome-scale metabolic model of an organism or community that the file does not name. It holds 3 reactions and 3 genes.

- Acetate + ATP <-> Acetyl phosphate + ADP in the cytosol. acetate kinase (EC 2.7.2.1, 2.7.2.15), encoded by ackA [Mfl044].
- Acetyl-CoA + Phosphate <-> Acetyl phosphate + CoA in the cytosol. phosphotransacetylase (EC 2.3.1.8), encoded by Mfl043.
- L-Lactate + NAD+ <-> H+ + NADH + Pyruvate in the cytosol. L-lactate dehydrogenase (EC 1.1.1.27), encoded by ldh [Mfl596].